A KEGG organism pathway
Organism: Amphiprion ocellaris (clown anemonefish) (Eukaryotes > Animals > Fishes > other Teleostei)
Genes are placed on KEGG's reference pathway by orthology. The organism may not use every step.

Reaction sequence 1 (genes listed for only part of it)
1) UDP-N-acetyl-alpha-D-glucosamine => N-Acetyl-D-mannosamine. UDP-N-acetyl-alpha-D-glucosamine + H2O <=> N-Acetyl-D-mannosamine + UDP (R00414, EC 3.2.1.183). Catalysed by bifunctional UDP-N-acetylglucosamine 2-epimerase / N-acetylmannosamine kinase: gne (111575015).
2) N-Acetyl-D-mannosamine => N-Acetyl-D-mannosamine 6-phosphate. ATP + N-Acetyl-D-mannosamine <=> ADP + N-Acetyl-D-mannosamine 6-phosphate (R02705, EC 2.7.1.60). Catalysed by bifunctional UDP-N-acetylglucosamine 2-epimerase / N-acetylmannosamine kinase: gne.
3) N-Acetyl-D-mannosamine 6-phosphate => N-Acetylneuraminate 9-phosphate. N-Acetylneuraminate 9-phosphate + Orthophosphate <=> N-Acetyl-D-mannosamine 6-phosphate + Phosphoenolpyruvate + H2O (R04435, EC 2.5.1.56, 2.5.1.57). Catalysed by sialic acid synthase: nansa (111575007).
4) N-Acetylneuraminate 9-phosphate => N-Acetylneuraminate. N-Acetylneuraminate 9-phosphate + H2O <=> N-Acetylneuraminate + Orthophosphate (R01805, EC 3.1.3.29). Catalysed by N-acylneuraminate-9-phosphatase: nanp (111586655).
5) N-Acetylneuraminate <=> CMP-N-acetylneuraminate. CTP + N-Acetylneuraminate <=> Diphosphate + CMP-N-acetylneuraminate (R01117, EC 2.7.7.43). Catalysed by N-acylneuraminate/3-deoxy-D-glycero-D-galacto-nononate cytidylyltransferase: cmasa (111584516).
6) CMP-N-acetylneuraminate <=> CMP-N-glycoloylneuraminate. Reaction R01115. No gene is listed for this step.

Reaction sequence 2
1) D-Fructose 6-phosphate => D-Glucosamine 6-phosphate. L-Glutamine + D-Fructose 6-phosphate <=> L-Glutamate + D-Glucosamine 6-phosphate (R00768, EC 2.6.1.16). Catalysed by glutamine---fructose-6-phosphate transaminase (isomerizing): gfpt2 (111569505), 111579812.
2) D-Glucosamine 6-phosphate => N-Acetyl-D-glucosamine 6-phosphate. Acetyl-CoA + D-Glucosamine 6-phosphate <=> CoA + N-Acetyl-D-glucosamine 6-phosphate (R02058, EC 2.3.1.4). Catalysed by glucosamine-phosphate N-acetyltransferase: gnpnat1 (111570192).
3) N-Acetyl-D-glucosamine 6-phosphate <=> N-Acetyl-alpha-D-glucosamine 1-phosphate (R08193, EC 5.4.2.3). Catalysed by phosphoacetylglucosamine mutase: pgm3 (111585941).
4) N-Acetyl-alpha-D-glucosamine 1-phosphate => UDP-N-acetyl-alpha-D-glucosamine. UTP + N-Acetyl-alpha-D-glucosamine 1-phosphate <=> Diphosphate + UDP-N-acetyl-alpha-D-glucosamine (R00416, EC 2.7.7.23). Catalysed by UDP-N-acetylglucosamine/UDP-N-acetylgalactosamine diphosphorylase: uap1l1 (111577875), uap1 (111587319).

Reaction sequence 3
1) alpha-D-Glucose => alpha-D-Glucose 6-phosphate. ATP + alpha-D-Glucose <=> ADP + alpha-D-Glucose 6-phosphate (R01786, EC 2.7.1.1, 2.7.1.2). Catalysed by hexokinase: 111571320, 111576190, 111576191, hk2 (111576917), 111581369; glucokinase: gck (111567820).
2) alpha-D-Glucose 6-phosphate => D-Glucose 1-phosphate. D-Glucose 1-phosphate <=> alpha-D-Glucose 6-phosphate (R00959, EC 5.4.2.2). Catalysed by phosphoglucomutase: pgm1 (111575424), 111587026; phosphoglucomutase / phosphopentomutase: pgm2 (111567854).
3) D-Glucose 1-phosphate => UDP-glucose. UTP + D-Glucose 1-phosphate <=> Diphosphate + UDP-glucose (R00289, EC 2.7.7.9). Catalysed by UTP--glucose-1-phosphate uridylyltransferase: 111583456, ugp2b (111585117).

Reaction sequence 4
1) D-Mannose => D-Mannose 6-phosphate. ATP + D-Mannose <=> ADP + D-Mannose 6-phosphate (R01326, EC 2.7.1.1). Catalysed by hexokinase: 111571320, 111576190, 111576191, hk2, 111581369.
2) D-Mannose 6-phosphate <=> D-Mannose 1-phosphate (R01818, EC 5.4.2.8). Catalysed by phosphomannomutase: pmm1 (111571296), pmm2 (111586404).
3) D-Mannose 1-phosphate => GDP-mannose. GTP + D-Mannose 1-phosphate <=> Diphosphate + GDP-mannose (R00885, EC 2.7.7.13). Catalysed by mannose-1-phosphate guanylyltransferase: gmppaa (111571840), gmppb (111584809).

Reaction sequence 5
1) alpha-D-Galactose => alpha-D-Galactose 1-phosphate. ATP + alpha-D-Galactose <=> ADP + alpha-D-Galactose 1-phosphate (R01092, EC 2.7.1.6). Catalysed by galactokinase: galk1 (111581098).
2) alpha-D-Galactose 1-phosphate => UDP-alpha-D-galactose. UDP-glucose + alpha-D-Galactose 1-phosphate <=> D-Glucose 1-phosphate + UDP-alpha-D-galactose (R00955, EC 2.7.7.12). Catalysed by UDPglucose--hexose-1-phosphate uridylyltransferase: galt (111569073).

Reaction sequence 6
1) GDP-mannose => GDP-4-dehydro-6-deoxy-D-mannose. GDP-mannose <=> GDP-4-dehydro-6-deoxy-D-mannose + H2O (R00888, EC 4.2.1.47). Catalysed by GDPmannose 4,6-dehydratase: gmds (111573388).
2) GDP-4-dehydro-6-deoxy-D-mannose => GDP-L-fucose. GDP-L-fucose + NADP+ <=> GDP-4-dehydro-6-deoxy-D-mannose + NADPH + H+ (R05692, EC 1.1.1.271). Catalysed by GDP-L-fucose synthase: tsta3 (111573385).

Reaction sequence 7
1) L-Fucose => L-Fucose 1-phosphate. ATP + L-Fucose <=> ADP + L-Fucose 1-phosphate (R03161, EC 2.7.1.52). Catalysed by fucokinase: fcsk (111578064).
2) L-Fucose 1-phosphate => GDP-L-fucose. GTP + L-Fucose 1-phosphate <=> Diphosphate + GDP-L-fucose (R01951, EC 2.7.7.30). Catalysed by fucose-1-phosphate guanylyltransferase: fpgt (111583911).

Reaction sequence 8 (genes listed for only part of it)
1) UDP-glucose => UDP-glucuronate. UDP-glucose + H2O + 2 NAD+ <=> UDP-glucuronate + 2 NADH + 2 H+ (R00286, EC 1.1.1.22). Catalysed by UDPglucose 6-dehydrogenase: ugdh (111583534).
2) UDP-glucuronate => UDP-D-xylose. UDP-glucuronate <=> UDP-D-xylose + CO2 (R01384, EC 4.1.1.35). Catalysed by UDP-glucuronate decarboxylase: uxs1 (111584825).
3) UDP-D-xylose <=> UDP-L-arabinose. Reaction R01473. No gene is listed for this step.

Reaction sequence 9 (genes listed for only part of it)
1) myo-Inositol => D-Glucuronate. myo-Inositol + Oxygen <=> D-Glucuronate + H2O (R01184, EC 1.13.99.1). Catalysed by inositol oxygenase: miox (111571947).
2) D-Glucuronate => D-Glucuronate 1-phosphate. ATP + D-Glucuronate <=> ADP + D-Glucuronate 1-phosphate (R01476, EC 2.7.1.43). Catalysed by glucuronokinase: gkup (111580897).
3) D-Glucuronate 1-phosphate => UDP-glucuronate. Reaction R01381. No gene is listed for this step.

Further reactions
  dTDP-glucose => dTDP-4-oxo-6-deoxy-D-glucose. dTDP-glucose <=> dTDP-4-oxo-6-deoxy-D-glucose + H2O (R06513, EC 4.2.1.46). Catalysed by dTDP-glucose 4,6-dehydratase: 111567251.
  D-Fructose 6-phosphate <=> D-Mannose 6-phosphate. D-Mannose 6-phosphate <=> D-Fructose 6-phosphate (R00772, EC 5.3.1.8). Catalysed by mannose-6-phosphate isomerase: mpi (111570094).
  N-Acetyl-alpha-D-galactosamine 1-phosphate => UDP-N-acetyl-D-galactosamine. UTP + N-Acetyl-alpha-D-galactosamine 1-phosphate <=> Diphosphate + UDP-N-acetyl-D-galactosamine (R10183, EC 2.7.7.83). Catalysed by UDP-N-acetylglucosamine/UDP-N-acetylgalactosamine diphosphorylase: uap1l1, uap1.
  D-Mannose 6-phosphate => 3-Deoxy-D-glycero-D-galacto-non-2-ulopyranosonate 9-phosphate. Phosphoenolpyruvate + D-Mannose 6-phosphate + H2O <=> 3-Deoxy-D-glycero-D-galacto-non-2-ulopyranosonate 9-phosphate + Orthophosphate (R11439, EC 2.5.1.132). Catalysed by sialic acid synthase: nansa.
  3-Deoxy-D-glycero-D-galacto-non-2-ulopyranosonate => CMP-3-deoxy-D-glycero-D-galacto-non-2-ulopyranosonate. CTP + 3-Deoxy-D-glycero-D-galacto-non-2-ulopyranosonate <=> Diphosphate + CMP-3-deoxy-D-glycero-D-galacto-non-2-ulopyranosonate (R11441, EC 2.7.7.92). Catalysed by N-acylneuraminate/3-deoxy-D-glycero-D-galacto-nononate cytidylyltransferase: cmasa.
  N-Acetyl-D-glucosamine => N-Acetyl-D-glucosamine 6-phosphate. ATP + N-Acetyl-D-glucosamine <=> ADP + N-Acetyl-D-glucosamine 6-phosphate (R01201, EC 2.7.1.59). Catalysed by N-acetylglucosamine kinase: nagk (111582986).
  UDP-glucose <=> UDP-alpha-D-galactose (R00291, EC 5.1.3.2). Catalysed by UDP-glucose 4-epimerase: gale (111579571).
  alpha-D-Glucose 6-phosphate <=> D-Fructose 6-phosphate (R13199, EC 5.3.1.9). Catalysed by glucose-6-phosphate isomerase: gpib (111572242), 111578303.
  D-Fructose => D-Fructose 6-phosphate. ATP + D-Fructose <=> ADP + D-Fructose 6-phosphate (R00760, EC 2.7.1.1). Catalysed by hexokinase: 111571320, 111576190, 111576191, hk2, 111581369.
  D-Glucosamine => D-Glucosamine 6-phosphate. ATP + D-Glucosamine <=> ADP + D-Glucosamine 6-phosphate (R01961, EC 2.7.1.1). Catalysed by hexokinase: 111571320, 111576190, 111576191, hk2, 111581369.
  N-Acetyl-D-galactosamine => N-Acetyl-alpha-D-galactosamine 1-phosphate. N-Acetyl-D-galactosamine + ATP <=> N-Acetyl-alpha-D-galactosamine 1-phosphate + ADP (R08967, EC 2.7.1.157). Catalysed by N-acetylgalactosamine kinase: galk2 (111577706).

The pathway described above: Biosynthesis of nucleotide sugars - Amphiprion ocellaris (clown anemonefish)
KEGG pathway aoce01250
Class: Pathway map

Modules complete in this genome
  UDP-Glc biosynthesis, Glc => UDP-Glc (M00549)
  UDP-Gal biosynthesis, Gal => UDP-Gal (M00554)
  UDP-GlcNAc biosynthesis, eukaryotes, Fru-6P => UDP-GlcNAc (M00892)
  CMP-Neu5Ac/Neu5Gc biosynthesis, animals, UDP-GlcNAc => CMP-Neu5Ac => CMP-Neu5Gc (M00955)
  GDP-L-Fuc biosynthesis, GDP-Man => GDP-L-Fuc (M01016)
  UDP-GlcNAc biosynthesis, GlcNAc => UDP-GlcNAc (M01003)
  GDP-Man biosynthesis, Man => GDP-Man (M01015)
  GDP-L-Fuc biosynthesis, L-Fuc => GDP-L-Fuc (M01001)
  GDP-Man biosynthesis, Fru-6P => GDP-Man (M01000)
